# Protein export - Mycobacterium canettii CIPT 140060008
KEGG pathway mcq03060
Organism: Mycobacterium canettii CIPT 140060008 (Prokaryotes > Bacteria > Actinomycetota > Mycobacterium)
Projected from a reference pathway through KEGG orthologs, so not all of it need apply to this organism.
Class: Genetic Information Processing > Folding, sorting and degradation

[Genes]
- secY (BN44_10810): Putative preprotein translocase subunit SecY [K03076]
- secE (BN44_10700): Putative preprotein translocase SecE1 [K03073]
- secG (BN44_11617): Putative protein-export membrane protein (translocase subunit) SecG [K03075]
- secD (BN44_60048): Putative protein-export membrane protein SecD [K03072]
- secF (BN44_60047): Putative protein-export membrane protein SecF [K03074]
- yajC (BN44_60049): Putative conserved membrane protein secretion factor YajC [K03210]
- oxaA (BN44_120358): Putative OxaA-like inner membrane protein translocase component [K03217]
- secA (BN44_40081): Putative preprotein translocase ATPase SecA2 [K03070; EC 7.4.2.8]
- secA (BN44_70023): Putative preprotein translocase SecA1 1 subunit [K03070; EC 7.4.2.8]
- ffh (BN44_60391): Signal Recognition Particle (SRP) component with 4.5S RNA (ffs) [K03106; EC 3.6.5.4]
- BN44_misc_RNA_21: SRP_bact [K01983]
- ftsY (BN44_60396): Putative cell division protein FtsY (SRP receptor) (signal recognition particle receptor) [K03110]
- BN44_50119: Conserved protein of unknown function [K01551; EC 7.3.2.7, 7.3.-.-]
- BN44_50019: Sec-independent protein translocase membrane-bound protein TatA [K03116]
- tatB (BN44_11368): Putative protein TatB [K03117]
- tatC (BN44_50018): Putative Sec-independent protein translocase transmembrane protein TatC [K03118]
- lepB (BN44_60376): Putative signal peptidase I LepB (SPAse I) (leader peptidase I) [K03100; EC 3.4.21.89]
- lspA (BN44_20103): Putative lipoprotein signal peptidase LspA [K03101; EC 3.4.23.36]
